One subsystem of 1249650.3 (emmamglass/PATHGENN), a genome-scale metabolic model of Ehrlichia chaffeensis str. West Paces: 4 reactions and 2 genes.
The model file names no subsystems; reactions are grouped by the subsystem or pathway that their identifiers have in BiGG, VMH, KEGG or MetaCyc, so a group may be only a fragment of its pathway.
Gene identifiers with a prefix, such as myt:MYE_00095, appear to be sequence matches in KEGG and can belong to other species.

reaction | equation | compartment | EC | gene rule | PMID
2-phenyl-1,3-propanediol monocarbamate:NAD+ oxidoreductase | 2-Phenyl-1,3-propanediol monocarbamate + NAD <=> 3-Carbamoyl-2-phenylpropionaldehyde + NADH + H+ | cytosol | 1.1.1.1 | myt:MYE_00095 | -
4-hydroxy-5-phenyltetrahydro-1,3-oxazin-2-one:NAD+ oxidoreductase | 4-Hydroxy-5-phenyltetrahydro-1,3-oxazin-2-one + NAD => 5-Phenyl-1,3-oxazinane-2,4-dione + NADH + H+ | cytosol | 1.1.1.1 | myt:MYE_00095 | -
alcophosphamide:NAD+ oxidoreductase | Aldophosphamide + NADH + H+ <=> Alcophosphamide + NAD | cytosol | 1.1.1.1 | myt:MYE_00095 | -
4-Glutathionyl Cyclophosphamide Hydrolase | GSH + Aldophosphamide <=> 4-Glutathionyl cyclophosphamide + H2O | cytosol | 2.5.1.18 | ech:ECH_0847 | -

Genes: myt:MYE_00095, ech:ECH_0847

Subsystem: Drug metabolism - cytochrome P450